One subsystem of Path2Models BMID000000140285, a genome-scale metabolic model of Salinibacter ruber (strain M8): 2 reactions and 1 gene.
The model assigns no subsystems; reactions are grouped by the KEGG pathway of their KEGG reaction, so a group may be only a fragment of its pathway. Arrows are two-way because the pipeline did not curate directions.

reaction | equation | compartment | EC | gene rule | PMID
4-fluoromuconolactone lactonohydrolase | H2O + 4-Fluoromuconolactone <-> 2 H(+) + maleylacetate + fluoride | intracellular | 3.1.1.45 | SRM_01909 | -
5-fluoromuconolactone lactonohydrolase | H2O + 5-Fluoromuconolactone <-> 2 H(+) + maleylacetate + fluoride | intracellular | 3.1.1.45 | SRM_01909 | -

Subsystem: Fluorobenzoate degradation